One subsystem of 115711.10 (emmamglass/PATHGENN), a genome-scale metabolic model of Chlamydia pneumoniae AR39: 4 reactions and 1 gene.
The model file names no subsystems; reactions are grouped by the subsystem or pathway that their identifiers have in BiGG, VMH, KEGG or MetaCyc, so a group may be only a fragment of its pathway.
Identifiers like cpn:CPn0208 are KEGG genes, often of other species, which seem to stand in for this genome's matching genes.

reaction | equation | compartment | EC | gene rule | PMID
CTP:D-Tagatose 6-phosphate 1-phosphotransferase | D-Tagatose 6-phosphate + CTP <-> D-Tagatose 1,6-biphosphate + H+ + CDP | cytosol | 2.7.1.11 | cpn:CPn0208 | -
ITP:D-Tagatose 6-phosphate 1-phosphotransferase | ITP + D-Tagatose 6-phosphate <-> H+ + IDP + D-Tagatose 1,6-biphosphate | cytosol | 2.7.1.11 | cpn:CPn0208 | -
UTP:D-Tagatose 6-phosphate 1-phosphotransferase | UTP + D-Tagatose 6-phosphate <-> UDP + H+ + D-Tagatose 1,6-biphosphate | cytosol | 2.7.1.11 | cpn:CPn0208 | -
ATP:D-tagatose-6-phosphate 1-phosphotransferase | ATP + D-Tagatose 6-phosphate <-> ADP + H+ + D-Tagatose 1,6-biphosphate | cytosol | 2.7.1.11, 2.7.1.144, 2.7.1.56 | cpn:CPn0208 | -

Subsystem: Galactose metabolism